A KEGG organism pathway
Organism: Romboutsia hominis (Prokaryotes > Bacteria > Clostridia > Romboutsia)
Projected from a reference pathway through KEGG orthologs, so not all of it need apply to this organism.
Only part of this genome's gene assignments is listed here.

## Reaction sequence 1
(1) Phosphoenolpyruvate + D-Erythrose 4-phosphate <=> 2-Dehydro-3-deoxy-D-arabino-heptonate 7-phosphate. Phosphoenolpyruvate + D-Erythrose 4-phosphate + H2O <=> 2-Dehydro-3-deoxy-D-arabino-heptonate 7-phosphate + Orthophosphate (R01826, EC 2.5.1.54). Catalysed by 3-deoxy-7-phosphoheptulonate synthase: FRIFI_1919.
(2) 2-Dehydro-3-deoxy-D-arabino-heptonate 7-phosphate <=> 3-Dehydroquinate. 2-Dehydro-3-deoxy-D-arabino-heptonate 7-phosphate <=> 3-Dehydroquinate + Orthophosphate (R03083, EC 4.2.3.4). Catalysed by 3-dehydroquinate synthase: FRIFI_2304.
(3) 3-Dehydroquinate <=> 3-Dehydroshikimate. 3-Dehydroquinate <=> 3-Dehydroshikimate + H2O (R03084, EC 4.2.1.10). Catalysed by 3-dehydroquinate dehydratase II: FRIFI_2132.
(4) 3-Dehydroshikimate <=> Shikimate. Shikimate + NADP+ <=> 3-Dehydroshikimate + NADPH + H+ (R02413, EC 1.1.1.25). Catalysed by shikimate dehydrogenase: FRIFI_2138.
(5) Shikimate <=> Shikimate 3-phosphate. ATP + Shikimate <=> ADP + Shikimate 3-phosphate (R02412, EC 2.7.1.71). Catalysed by shikimate kinase: FRIFI_2133.
(6) Shikimate 3-phosphate <=> 5-O-(1-Carboxyvinyl)-3-phosphoshikimate. Phosphoenolpyruvate + Shikimate 3-phosphate <=> Orthophosphate + 5-O-(1-Carboxyvinyl)-3-phosphoshikimate (R03460, EC 2.5.1.19). Catalysed by 3-phosphoshikimate 1-carboxyvinyltransferase: FRIFI_2303.
(7) 5-O-(1-Carboxyvinyl)-3-phosphoshikimate <=> Chorismate. 5-O-(1-Carboxyvinyl)-3-phosphoshikimate <=> Chorismate + Orthophosphate (R01714, EC 4.2.3.5). Catalysed by chorismate synthase: FRIFI_2305.

## Reaction sequence 2
(1) L-Serine <=> O-Acetyl-L-serine. L-Serine + Acetyl-CoA <=> O-Acetyl-L-serine + CoA (R00586, EC 2.3.1.30). Catalysed by serine O-acetyltransferase: FRIFI_0819.
(2) O-Acetyl-L-serine + Hydrogen sulfide <=> L-Cysteine. O-Acetyl-L-serine + Hydrogen sulfide <=> L-Cysteine + Acetate (R00897, EC 2.5.1.47). Catalysed by cysteine synthase: FRIFI_0818.

## Reaction sequence 3 (genes listed for only part of it)
(1) D-Glyceraldehyde 3-phosphate + Pyruvate <=> 1-Deoxy-D-xylulose 5-phosphate. Reaction R05636.
(2) 1-Deoxy-D-xylulose 5-phosphate <=> 2-C-Methyl-D-erythritol 4-phosphate. 2-C-Methyl-D-erythritol 4-phosphate + NADP+ <=> 1-Deoxy-D-xylulose 5-phosphate + NADPH + H+ (R05688, EC 1.1.1.267). Catalysed by 1-deoxy-D-xylulose-5-phosphate reductoisomerase: FRIFI_1844.
(3) 2-C-Methyl-D-erythritol 4-phosphate <=> 4-(Cytidine 5'-diphospho)-2-C-methyl-D-erythritol. 2-C-Methyl-D-erythritol 4-phosphate + CTP <=> 4-(Cytidine 5'-diphospho)-2-C-methyl-D-erythritol + Diphosphate (R05633, EC 2.7.7.60). Catalysed by 2-C-methyl-D-erythritol 4-phosphate cytidylyltransferase: FRIFI_2825.
(4) 4-(Cytidine 5'-diphospho)-2-C-methyl-D-erythritol <=> 2-Phospho-4-(cytidine 5'-diphospho)-2-C-methyl-D-erythritol. 4-(Cytidine 5'-diphospho)-2-C-methyl-D-erythritol + ATP <=> 2-Phospho-4-(cytidine 5'-diphospho)-2-C-methyl-D-erythritol + ADP (R05634, EC 2.7.1.148). Catalysed by 4-diphosphocytidyl-2-C-methyl-D-erythritol kinase: FRIFI_2719.
(5) 2-Phospho-4-(cytidine 5'-diphospho)-2-C-methyl-D-erythritol <=> 2-C-Methyl-D-erythritol 2,4-cyclodiphosphate. 2-Phospho-4-(cytidine 5'-diphospho)-2-C-methyl-D-erythritol <=> 2-C-Methyl-D-erythritol 2,4-cyclodiphosphate + CMP (R05637, EC 4.6.1.12). Catalysed by 2-C-methyl-D-erythritol 2,4-cyclodiphosphate synthase: FRIFI_2826.
(6) 2-C-Methyl-D-erythritol 2,4-cyclodiphosphate <=> 1-Hydroxy-2-methyl-2-butenyl 4-diphosphate. 2-C-Methyl-D-erythritol 2,4-cyclodiphosphate + 2 Reduced ferredoxin <=> 1-Hydroxy-2-methyl-2-butenyl 4-diphosphate + H2O + 2 Oxidized ferredoxin (R08689, EC 1.17.7.1). Catalysed by (E)-4-hydroxy-3-methylbut-2-enyl-diphosphate synthase: FRIFI_1842. Alternatively: 1-Hydroxy-2-methyl-2-butenyl 4-diphosphate + H2O + Oxidized flavodoxin <=> 2-C-Methyl-D-erythritol 2,4-cyclodiphosphate + Reduced flavodoxin (R10859, EC 1.17.7.3). Catalysed by (E)-4-hydroxy-3-methylbut-2-enyl-diphosphate synthase: FRIFI_1842.
(7) 1-Hydroxy-2-methyl-2-butenyl 4-diphosphate <=> Isopentenyl diphosphate. 1-Hydroxy-2-methyl-2-butenyl 4-diphosphate + 2 Reduced ferredoxin + 2 H+ <=> Isopentenyl diphosphate + 2 Oxidized ferredoxin + H2O (R05884, EC 1.17.7.4). Catalysed by 4-hydroxy-3-methylbut-2-en-1-yl diphosphate reductase: FRIFI_1349.
(8) Isopentenyl diphosphate <=> Dimethylallyl diphosphate. Reaction R01123.

## Reaction sequence 4 (genes listed for only part of it)
(1) L-Glutamyl-tRNA(Glu) <=> (S)-4-Amino-5-oxopentanoate. L-Glutamyl-tRNA(Glu) + NADPH + H+ <=> (S)-4-Amino-5-oxopentanoate + tRNA(Glu) + NADP+ (R04109, EC 1.2.1.70). Catalysed by glutamyl-tRNA reductase: FRIFI_2599.
(2) (S)-4-Amino-5-oxopentanoate <=> 5-Aminolevulinate. 5-Aminolevulinate <=> (S)-4-Amino-5-oxopentanoate (R02272, EC 5.4.3.8). Catalysed by glutamate-1-semialdehyde 2,1-aminomutase: FRIFI_2598.
(3) 5-Aminolevulinate <=> Porphobilinogen. 2 5-Aminolevulinate <=> Porphobilinogen + 2 H2O (R00036, EC 4.2.1.24). Catalysed by porphobilinogen synthase: FRIFI_2575.
(4) Porphobilinogen <=> Hydroxymethylbilane. 4 Porphobilinogen + H2O <=> Hydroxymethylbilane + 4 Ammonia (R00084, EC 2.5.1.61). Catalysed by hydroxymethylbilane synthase: FRIFI_2577.
(5) Hydroxymethylbilane <=> Uroporphyrinogen III. Hydroxymethylbilane <=> Uroporphyrinogen III + H2O (R03165, EC 4.2.1.75). Catalysed by uroporphyrinogen III methyltransferase / synthase: FRIFI_2576.
(6) Uroporphyrinogen III <=> Precorrin 2. 2 S-Adenosyl-L-methionine + Uroporphyrinogen III <=> 2 S-Adenosyl-L-homocysteine + Precorrin 2 (R03194, EC 2.1.1.107). Catalysed by uroporphyrinogen III methyltransferase / synthase: FRIFI_2576.
(7) Precorrin 2 <=> Sirohydrochlorin. Precorrin 2 + NAD+ <=> Sirohydrochlorin + NADH + H+ (R03947, EC 1.3.1.76). Catalysed by precorrin-2 dehydrogenase: FRIFI_2574.
(8) Sirohydrochlorin <=> Siroheme. Reaction R02864.

## Reaction sequence 5 (genes listed for only part of it)
(1) L-Aspartate <=> 4-Phospho-L-aspartate. ATP + L-Aspartate <=> ADP + 4-Phospho-L-aspartate (R00480, EC 2.7.2.4). Catalysed by aspartate kinase: FRIFI_2007.
(2) 4-Phospho-L-aspartate <=> L-Aspartate 4-semialdehyde. L-Aspartate 4-semialdehyde + Orthophosphate + NADP+ <=> 4-Phospho-L-aspartate + NADPH + H+ (R02291, EC 1.2.1.11). Catalysed by aspartate-semialdehyde dehydrogenase: FRIFI_0169.
(3) L-Aspartate 4-semialdehyde <=> (2S,4S)-4-Hydroxy-2,3,4,5-tetrahydrodipicolinate. L-Aspartate 4-semialdehyde + Pyruvate <=> (2S,4S)-4-Hydroxy-2,3,4,5-tetrahydrodipicolinate + H2O (R10147, EC 4.3.3.7). Catalysed by 4-hydroxy-tetrahydrodipicolinate synthase: FRIFI_0168.
(4) (2S,4S)-4-Hydroxy-2,3,4,5-tetrahydrodipicolinate <=> 2,3,4,5-Tetrahydrodipicolinate. 2,3,4,5-Tetrahydrodipicolinate + NAD+ + H2O <=> (2S,4S)-4-Hydroxy-2,3,4,5-tetrahydrodipicolinate + NADH + H+ (R04198, EC 1.17.1.8). Catalysed by 4-hydroxy-tetrahydrodipicolinate reductase: FRIFI_0167. Alternatively: 2,3,4,5-Tetrahydrodipicolinate + NADP+ + H2O <=> (2S,4S)-4-Hydroxy-2,3,4,5-tetrahydrodipicolinate + NADPH + H+ (R04199, EC 1.17.1.8). Catalysed by 4-hydroxy-tetrahydrodipicolinate reductase: FRIFI_0167.
(5) 2,3,4,5-Tetrahydrodipicolinate <=> LL-2,6-Diaminoheptanedioate. Reaction R07613.
(6) LL-2,6-Diaminoheptanedioate <=> meso-2,6-Diaminoheptanedioate (R02735, EC 5.1.1.7). Catalysed by diaminopimelate epimerase: FRIFI_2224.
(7) meso-2,6-Diaminoheptanedioate <=> L-Lysine. Reaction R00451.

## Reaction sequence 6
(1) Dimethylallyl diphosphate + Isopentenyl diphosphate <=> Geranyl diphosphate. Dimethylallyl diphosphate + Isopentenyl diphosphate <=> Diphosphate + Geranyl diphosphate (R01658, EC 2.5.1.1). Catalysed by geranylgeranyl diphosphate synthase, type II: FRIFI_2165.
(2) Geranyl diphosphate + Isopentenyl diphosphate <=> trans,trans-Farnesyl diphosphate. Geranyl diphosphate + Isopentenyl diphosphate <=> Diphosphate + trans,trans-Farnesyl diphosphate (R02003, EC 2.5.1.10). Catalysed by geranylgeranyl diphosphate synthase, type II: FRIFI_2165.
(3) trans,trans-Farnesyl diphosphate + Isopentenyl diphosphate <=> Geranylgeranyl diphosphate. trans,trans-Farnesyl diphosphate + Isopentenyl diphosphate <=> Diphosphate + Geranylgeranyl diphosphate (R02061, EC 2.5.1.29). Catalysed by geranylgeranyl diphosphate synthase, type II: FRIFI_2165.

## Reaction sequence 7 (genes listed for only part of it)
(1) D-Glucose 1-phosphate <=> ADP-glucose. ATP + D-Glucose 1-phosphate <=> Diphosphate + ADP-glucose (R00948, EC 2.7.7.27). Catalysed by glucose-1-phosphate adenylyltransferase: FRIFI_0367.
(2) ADP-glucose <=> Amylose. ADP-glucose + Amylose <=> ADP + Amylose (R02421, EC 2.4.1.21). Catalysed by starch synthase: FRIFI_0368.
(3) Amylose <=> Starch (R02110, EC 2.4.1.18). Catalysed by 1,4-alpha-glucan branching enzyme: FRIFI_0365.
(4) Starch <=> Maltodextrin. Reaction R11261.
(5) Maltodextrin <=> 1-alpha-D-[(1->4)-alpha-D-Glucosyl](n-1)-alpha-D-glucopyranoside. Reaction R01824.
(6) 1-alpha-D-[(1->4)-alpha-D-Glucosyl](n-1)-alpha-D-glucopyranoside <=> alpha,alpha-Trehalose. Reaction R11256.

## Further reactions
* Acetyl-CoA <=> Acetoacetyl-CoA. 2 Acetyl-CoA <=> CoA + Acetoacetyl-CoA (R00238, EC 2.3.1.9). Catalysed by acetyl-CoA C-acetyltransferase: FRIFI_1478.
* (R)-2,3-Dihydroxy-3-methylbutanoate <=> 3-Methyl-2-oxobutanoic acid. (R)-2,3-Dihydroxy-3-methylbutanoate <=> 3-Methyl-2-oxobutanoic acid + H2O (R04441, EC 4.2.1.9). Catalysed by dihydroxy-acid dehydratase: FRIFI_0990.
* 3-Methyl-2-oxobutanoic acid <=> L-Valine. L-Valine + 2-Oxoglutarate <=> 3-Methyl-2-oxobutanoic acid + L-Glutamate (R01214, EC 2.6.1.42). Catalysed by branched-chain amino acid aminotransferase: FRIFI_1186.
* (R)-2,3-Dihydroxy-3-methylpentanoate <=> (S)-3-Methyl-2-oxopentanoic acid. (R)-2,3-Dihydroxy-3-methylpentanoate <=> (S)-3-Methyl-2-oxopentanoic acid + H2O (R05070, EC 4.2.1.9). Catalysed by dihydroxy-acid dehydratase: FRIFI_0990.
* (S)-3-Methyl-2-oxopentanoic acid <=> L-Isoleucine. L-Isoleucine + 2-Oxoglutarate <=> (S)-3-Methyl-2-oxopentanoic acid + L-Glutamate (R02199, EC 2.6.1.42). Catalysed by branched-chain amino acid aminotransferase: FRIFI_1186.
* L-Histidinol phosphate <=> L-Histidinol. L-Histidinol phosphate + H2O <=> L-Histidinol + Orthophosphate (R03013, EC 3.1.3.15). Catalysed by histidinol-phosphatase (PHP family): FRIFI_0467.
* Glyoxylate + L-Glutamate <=> 2-Oxoglutarate + Glycine. Glycine + 2-Oxoglutarate <=> Glyoxylate + L-Glutamate (R00372, EC 2.6.1.-). Catalysed by 2-aminoadipate transaminase: FRIFI_2789.
* Glycine <=> Ammonia. Glycine + Tetrahydrofolate + NAD+ <=> 5,10-Methylenetetrahydrofolate + Ammonia + CO2 + NADH + H+ (R01221, EC 1.4.1.27). Catalysed by dihydrolipoyl dehydrogenase: FRIFI_2471; glycine cleavage system H protein: FRIFI_2465.
* Ammonia <=> L-Glutamine. ATP + L-Glutamate + Ammonia <=> ADP + Orthophosphate + L-Glutamine (R00253, EC 6.3.1.2). Catalysed by glutamine synthetase: FRIFI_1986.
* L-Glutamine <=> Carbamoyl phosphate. 2 ATP + L-Glutamine + HCO3- + H2O <=> 2 ADP + Orthophosphate + L-Glutamate + Carbamoyl phosphate (R00575, EC 6.3.5.5). Catalysed by carbamoyl-phosphate synthase large subunit: FRIFI_2737; carbamoyl-phosphate synthase small subunit: FRIFI_2738.
* L-Aspartate <=> beta-Alanine. L-Aspartate <=> beta-Alanine + CO2 (R00489, EC 4.1.1.15). Catalysed by glutamate decarboxylase: FRIFI_2735.
* Chorismate <=> Prephenate (R01715, EC 5.4.99.5). Catalysed by chorismate mutase: FRIFI_1352.
* L-Ornithine <=> D-Ornithine (R00672, EC 5.1.1.12). Catalysed by ornithine racemase: FRIFI_0800.
* trans,trans-Farnesyl diphosphate <=> di-trans,poly-cis-Undecaprenyl diphosphate. trans,trans-Farnesyl diphosphate + 8 Isopentenyl diphosphate <=> di-trans,poly-cis-Undecaprenyl diphosphate + 8 Diphosphate (R06447, EC 2.5.1.31). Catalysed by undecaprenyl diphosphate synthase: FRIFI_2332.
* Acyl-carrier protein + Malonyl-CoA <=> Malonyl-[acyl-carrier protein]. Malonyl-CoA + Acyl-carrier protein <=> CoA + Malonyl-[acyl-carrier protein] (R01626, EC 2.3.1.39). Catalysed by [acyl-carrier-protein] S-malonyltransferase: FRIFI_2183.
* Acetyl-CoA <=> Malonyl-CoA. ATP + Acetyl-CoA + HCO3- <=> ADP + Orthophosphate + Malonyl-CoA (R00742, EC 6.4.1.2). Catalysed by acetyl-CoA carboxylase, biotin carboxylase subunit: FRIFI_1326; acetyl-CoA carboxylase carboxyl transferase subunit beta: FRIFI_1325; acetyl-CoA carboxylase biotin carboxyl carrier protein: FRIFI_1327.
* Acetaldehyde <=> Acetate. Acetaldehyde + NAD+ + H2O <=> Acetate + NADH + H+ (R00710, EC 1.2.1.3). Catalysed by aldehyde dehydrogenase (NAD+): FRIFI_1453.
* Malonyl-CoA <=> Dodecanoyl-[acyl-carrier protein]. Malonyl-CoA + Acetyl-CoA <=> Dodecanoyl-[acyl-carrier protein] (R11671). Catalysed by [acyl-carrier-protein] S-malonyltransferase: FRIFI_2183.
* Pyruvate <=> Phosphoenolpyruvate. ATP + Pyruvate <=> ADP + Phosphoenolpyruvate (R00200, EC 2.7.1.40). Catalysed by pyruvate kinase: FRIFI_0104.
* Pyruvate <=> Acetyl-CoA. Pyruvate + CoA + NAD+ <=> Acetyl-CoA + CO2 + NADH + H+ (R00209, EC 1.2.1.104). Catalysed by dihydrolipoyl dehydrogenase: FRIFI_2471.
* Pyruvate <=> Acetyl-CoA. 2 Reduced ferredoxin + Acetyl-CoA + CO2 + 2 H+ <=> 2 Oxidized ferredoxin + Pyruvate + CoA (R01196, EC 1.2.7.1, 1.2.7.11). Catalysed by 2-oxoglutarate/2-oxoacid ferredoxin oxidoreductase subunit alpha: FRIFI_2696; pyruvate-ferredoxin/flavodoxin oxidoreductase: FRIFI_0352.
* Dimethylallyl diphosphate <=> tRNA containing 6-isopentenyladenosine. Dimethylallyl diphosphate + tRNA adenine <=> Diphosphate + tRNA containing 6-isopentenyladenosine (R01122, EC 2.5.1.75). Catalysed by tRNA dimethylallyltransferase: FRIFI_1610.
* Dimethylallyl diphosphate <=> 1-Hydroxy-2-methyl-2-butenyl 4-diphosphate. Dimethylallyl diphosphate + 2 Oxidized ferredoxin + H2O <=> 1-Hydroxy-2-methyl-2-butenyl 4-diphosphate + 2 Reduced ferredoxin + 2 H+ (R08210, EC 1.17.7.4). Catalysed by 4-hydroxy-3-methylbut-2-en-1-yl diphosphate reductase: FRIFI_1349.
* L-Histidine <=> Histamine. L-Histidine <=> Histamine + CO2 (R01167, EC 4.1.1.22). Catalysed by histidine decarboxylase: FRIFI_2669.
* 2-Oxoglutarate <=> Succinyl-CoA. 2 Reduced ferredoxin + Succinyl-CoA + CO2 + 2 H+ <=> 2 Oxidized ferredoxin + 2-Oxoglutarate + CoA (R01197, EC 1.2.7.11, 1.2.7.3). Catalysed by 2-oxoglutarate/2-oxoacid ferredoxin oxidoreductase subunit alpha: FRIFI_2696.
* 2-Oxoglutarate <=> Succinyl-CoA. 2-Oxoglutarate + CoA + NAD+ <=> Succinyl-CoA + CO2 + NADH + H+ (R08549, EC 1.2.1.105). Catalysed by dihydrolipoyl dehydrogenase: FRIFI_2471.
* L-Glutamate <=> 2-Oxoglutarate. 2 L-Glutamate + NADP+ <=> L-Glutamine + 2-Oxoglutarate + NADPH + H+ (R00114, EC 1.4.1.13). Catalysed by glutamate synthase (NADPH) small chain: FRIFI_0763.
* Heme <=> Biliverdin. Heme + 6 Reduced ferredoxin + 3 Oxygen + 6 H+ <=> Biliverdin + Fe2+ + CO + 6 Oxidized ferredoxin + 3 H2O (R11579, EC 1.14.15.20). Catalysed by heme oxygenase (biliverdin-producing, ferredoxin): FRIFI_2629.
* Heme <=> Biliverdin-IX-delta. Heme + 3 Reduced acceptor + 3 Oxygen <=> Biliverdin-IX-delta + CO + Fe2+ + 3 Acceptor + 3 H2O (R11816, EC 1.14.99.58). Catalysed by heme oxygenase (biliverdin-IX-beta and delta-forming): FRIFI_1789.
* 3-Phospho-D-glycerate <=> 3-Phospho-D-glyceroyl phosphate. ATP + 3-Phospho-D-glycerate <=> ADP + 3-Phospho-D-glyceroyl phosphate (R01512, EC 2.7.2.3). Catalysed by phosphoglycerate kinase: FRIFI_0182.
* L-Serine <=> Pyruvate. L-Serine <=> Pyruvate + Ammonia (R00220, EC 4.3.1.17, 4.3.1.19). Catalysed by L-serine dehydratase: FRIFI_0520; threonine dehydratase: FRIFI_0518.
* L-Serine <=> O-Phospho-L-serine. O-Phospho-L-serine + H2O <=> L-Serine + Orthophosphate (R00582, EC 3.1.3.3). Catalysed by phosphoserine phosphatase: FRIFI_1354.
* L-Homocysteine <=> L-Methionine. 5-Methyltetrahydrofolate + L-Homocysteine <=> Tetrahydrofolate + L-Methionine (R00946, EC 2.1.1.13). Catalysed by 5-methyltetrahydrofolate--homocysteine methyltransferase: FRIFI_2743.
* 2-Oxo-5-methylthiopentanoic acid <=> Homomethionine. 2-Oxo-5-methylthiopentanoic acid + L-Amino acid <=> Homomethionine + 2-Oxo acid (R08622, EC 2.6.1.-). Catalysed by branched-chain amino acid aminotransferase: FRIFI_1186.
* 2-Phospho-D-glycerate <=> Phosphoenolpyruvate. 2-Phospho-D-glycerate <=> Phosphoenolpyruvate + H2O (R00658, EC 4.2.1.11). Catalysed by enolase 1/2/3: FRIFI_0185.
* 2-Phospho-D-glycerate <=> 3-Phospho-D-glycerate (R01518, EC 5.4.2.12). Catalysed by 2,3-bisphosphoglycerate-independent phosphoglycerate mutase: FRIFI_0184.
* Ammonia <=> L-Glutamine. L-Glutamine + H2O <=> L-Glutamate + Ammonia (R00256, EC 6.3.5.5). Catalysed by carbamoyl-phosphate synthase large subunit: FRIFI_2737; carbamoyl-phosphate synthase small subunit: FRIFI_2738.
* L-Proline <=> (S)-1-Pyrroline-5-carboxylate. L-Proline + NAD+ <=> (S)-1-Pyrroline-5-carboxylate + NADH + H+ (R01248, EC 1.5.1.2). Catalysed by pyrroline-5-carboxylate reductase: FRIFI_1312.
* L-Proline <=> (S)-1-Pyrroline-5-carboxylate. L-Proline + NADP+ <=> (S)-1-Pyrroline-5-carboxylate + NADPH + H+ (R01251, EC 1.5.1.2). Catalysed by pyrroline-5-carboxylate reductase: FRIFI_1312.
* Links D-Glyceraldehyde and D-Glycerate. D-Glyceraldehyde + NAD+ + H2O <=> D-Glycerate + NADH + H+ (R01752, EC 1.2.1.3). Catalysed by aldehyde dehydrogenase (NAD+): FRIFI_1453.
* Phosphatidate <=> CDP-diacylglycerol. CTP + Phosphatidate <=> Diphosphate + CDP-diacylglycerol (R01799, EC 2.7.7.41). Catalysed by phosphatidate cytidylyltransferase: FRIFI_1845.
* Phosphatidylcholine <=> 1,2-Diacyl-sn-glycerol. Phosphatidylcholine + H2O <=> 1,2-Diacyl-sn-glycerol + Choline phosphate (R01312, EC 3.1.4.3). Catalysed by phospholipase C: FRIFI_2436; phospholipase C / alpha-toxin: FRIFI_1591.
* 1,2-Diacyl-sn-glycerol <=> Phosphatidate. ATP + 1,2-Diacyl-sn-glycerol <=> ADP + Phosphatidate (R02240, EC 2.7.1.107). Catalysed by diacylglycerol kinase (ATP): FRIFI_0630.
* Phosphatidylethanolamine <=> 1,2-Diacyl-sn-glycerol. Phosphatidylethanolamine + H2O <=> 1,2-Diacyl-sn-glycerol + Ethanolamine phosphate (R02052, EC 3.1.4.3). Catalysed by phospholipase C: FRIFI_2436; phospholipase C / alpha-toxin: FRIFI_1591.
* sn-Glycerol 3-phosphate <=> Glycerone phosphate. sn-Glycerol 3-phosphate + NAD+ <=> Glycerone phosphate + NADH + H+ (R00842, EC 1.1.1.94). Catalysed by glycerol-3-phosphate dehydrogenase (NAD(P)+): FRIFI_2252.
* sn-Glycerol 3-phosphate <=> Glycerone phosphate. sn-Glycerol 3-phosphate + NADP+ <=> Glycerone phosphate + NADPH + H+ (R00844, EC 1.1.1.94). Catalysed by glycerol-3-phosphate dehydrogenase (NAD(P)+): FRIFI_2252.
* sn-Glycerol 3-phosphate <=> Glycerone phosphate. sn-Glycerol 3-phosphate + FAD <=> Glycerone phosphate + FADH2 (R00848, EC 1.1.5.3). Catalysed by glycerol-3-phosphate dehydrogenase: FRIFI_1080.
* sn-Glycerol 3-phosphate <=> 1-Acyl-sn-glycerol 3-phosphate. Acyl phosphate + sn-Glycerol 3-phosphate <=> 1-Acyl-sn-glycerol 3-phosphate + Orthophosphate (R12241, EC 2.3.1.275). Catalysed by acyl phosphate:glycerol-3-phosphate acyltransferase: FRIFI_2253.
* D-Ribulose 5-phosphate <=> D-Xylulose 5-phosphate (R01529, EC 5.1.3.1). Catalysed by ribulose-phosphate 3-epimerase: FRIFI_2209.
* D-Fructose 6-phosphate <=> D-Fructose 1,6-bisphosphate. ATP + D-Fructose 6-phosphate <=> ADP + D-Fructose 1,6-bisphosphate (R00756, EC 2.7.1.11). Catalysed by 6-phosphofructokinase 1: FRIFI_0103.
* D-Fructose 1,6-bisphosphate <=> Glycerone phosphate + D-Glyceraldehyde 3-phosphate (R01068, EC 4.1.2.13). Catalysed by fructose-bisphosphate aldolase, class II: FRIFI_2546.
* D-Glyceraldehyde 3-phosphate <=> Glycerone phosphate (R01015, EC 5.3.1.1). Catalysed by triosephosphate isomerase (TIM): FRIFI_0183.
* D-Glyceraldehyde 3-phosphate <=> 3-Phospho-D-glyceroyl phosphate. D-Glyceraldehyde 3-phosphate + Orthophosphate + NAD+ <=> 3-Phospho-D-glyceroyl phosphate + NADH + H+ (R01061, EC 1.2.1.12). Catalysed by glyceraldehyde 3-phosphate dehydrogenase (phosphorylating): FRIFI_0181.
* D-Ribose 5-phosphate <=> 5-Phospho-alpha-D-ribose 1-diphosphate. ATP + D-Ribose 5-phosphate <=> AMP + 5-Phospho-alpha-D-ribose 1-diphosphate (R01049, EC 2.7.6.1). Catalysed by ribose-phosphate pyrophosphokinase: FRIFI_0025.
* D-Ribose 5-phosphate <=> D-Ribulose 5-phosphate (R01056, EC 5.3.1.6). Catalysed by ribose 5-phosphate isomerase B: FRIFI_0053.
* D-Glyceraldehyde 3-phosphate + Sedoheptulose 7-phosphate <=> D-Erythrose 4-phosphate + D-Fructose 6-phosphate. Sedoheptulose 7-phosphate + D-Glyceraldehyde 3-phosphate <=> D-Erythrose 4-phosphate + D-Fructose 6-phosphate (R08575, EC 2.2.1.2). Catalysed by transaldolase: FRIFI_0685.
* D-Fructose 6-phosphate <=> D-Fructose 1,6-bisphosphate. D-Fructose 1,6-bisphosphate + H2O <=> D-Fructose 6-phosphate + Orthophosphate (R00762, EC 3.1.3.11). Catalysed by fructose-1,6-bisphosphatase II: FRIFI_0044; fructose-1,6-bisphosphatase III: FRIFI_2297.
* L-2-Aminoadipate <=> 2-Oxoadipate. L-2-Aminoadipate + 2-Oxoglutarate <=> 2-Oxoadipate + L-Glutamate (R01939, EC 2.6.1.39). Catalysed by 2-aminoadipate transaminase: FRIFI_2789.
* 2-Oxoadipate <=> Glutaryl-CoA. 2-Oxoadipate + CoA + NAD+ <=> Glutaryl-CoA + CO2 + NADH + H+ (R01933, EC 1.2.1.-). Catalysed by dihydrolipoyl dehydrogenase: FRIFI_2471.
* S-Adenosyl-L-methionine <=> S-Adenosylmethioninamine. S-Adenosyl-L-methionine + H+ <=> S-Adenosylmethioninamine + CO2 (R00178, EC 4.1.1.50). Catalysed by S-adenosylmethionine decarboxylase: FRIFI_0374.
* L-Arginine <=> Urea + L-Ornithine. L-Arginine + H2O <=> L-Ornithine + Urea (R00551, EC 3.5.3.1). Catalysed by arginase: FRIFI_1187.
* Agmatine <=> Putrescine. Agmatine + H2O <=> Putrescine + Urea (R01157, EC 3.5.3.11). Catalysed by agmatinase: FRIFI_0376.
* (S)-Malate <=> Fumarate. (S)-Malate <=> Fumarate + H2O (R01082, EC 4.2.1.2). Catalysed by fumarate hydratase subunit alpha: FRIFI_0414; fumarate hydratase subunit beta: FRIFI_0415.
* D-Glucose 1-phosphate <=> alpha-D-Glucose 6-phosphate (R00959, EC 5.4.2.2). Catalysed by phosphoglucomutase: FRIFI_1806.
* alpha-D-Glucose 6-phosphate <=> beta-D-Glucose 6-phosphate (R02739, EC 5.3.1.9). Catalysed by glucose-6-phosphate isomerase: FRIFI_0126.
* alpha-D-Glucose 6-phosphate <=> beta-D-Fructose 6-phosphate (R02740, EC 5.3.1.9). Catalysed by glucose-6-phosphate isomerase: FRIFI_0126.
* alpha-D-Glucose 6-phosphate <=> D-Fructose 6-phosphate (R13199, EC 5.3.1.9). Catalysed by glucose-6-phosphate isomerase: FRIFI_0126.
* D-Glucose 1-phosphate <=> D-Glucose 6-phosphate (R08639, EC 5.4.2.2). Catalysed by phosphoglucomutase: FRIFI_1806.
* D-Glucose 6-phosphate <=> D-Glucose. ATP + D-Glucose <=> ADP + D-Glucose 6-phosphate (R00299, EC 2.7.1.2). Catalysed by glucokinase: FRIFI_0553.
* D-Glucose 6-phosphate <=> D-Fructose 6-phosphate (R00771, EC 5.3.1.9). Catalysed by glucose-6-phosphate isomerase: FRIFI_0126.
* Starch <=> D-Glucose 1-phosphate. Starch + Orthophosphate <=> Amylose + D-Glucose 1-phosphate (R02111, EC 2.4.1.1). Catalysed by glycogen phosphorylase: FRIFI_0369, FRIFI_2573; 4-alpha-glucanotransferase: FRIFI_2569.
* L-Homoserine <=> O-Succinyl-L-homoserine. Succinyl-CoA + L-Homoserine <=> CoA + O-Succinyl-L-homoserine (R01777, EC 2.3.1.46). Catalysed by homoserine O-succinyltransferase/O-acetyltransferase: FRIFI_1595.
* L-Threonine <=> Glycine. L-Threonine <=> Glycine + Acetaldehyde (R00751, EC 4.1.2.48). Catalysed by threonine aldolase: FRIFI_1588.
* L-Threonine <=> 2-Oxobutanoate. L-Threonine <=> 2-Oxobutanoate + Ammonia (R00996, EC 4.3.1.19). Catalysed by threonine dehydratase: FRIFI_0518.
* AMP <=> ADP. ATP + AMP <=> 2 ADP (R00127, EC 2.7.4.3). Catalysed by adenylate kinase: FRIFI_2874.
* IMP <=> 1-(5'-Phosphoribosyl)-5-formamido-4-imidazolecarboxamide. IMP + H2O <=> 1-(5'-Phosphoribosyl)-5-formamido-4-imidazolecarboxamide (R01127, EC 3.5.4.10). Catalysed by phosphoribosylaminoimidazolecarboxamide formyltransferase / IMP cyclohydrolase: FRIFI_2623.
* IMP <=> Xanthosine 5'-phosphate. IMP + NAD+ + H2O <=> Xanthosine 5'-phosphate + NADH + H+ (R01130, EC 1.1.1.205). Catalysed by IMP dehydrogenase: FRIFI_2636.
* Xanthosine 5'-phosphate <=> Xanthine. Xanthosine 5'-phosphate + Diphosphate <=> Xanthine + 5-Phospho-alpha-D-ribose 1-diphosphate (R02142, EC 2.4.2.22). Catalysed by xanthine phosphoribosyltransferase: FRIFI_0684.
* Xanthosine 5'-phosphate <=> Xanthosine. Xanthosine 5'-phosphate + H2O <=> Xanthosine + Orthophosphate (R02719, EC 3.1.3.5). Catalysed by 5'-nucleotidase / UDP-sugar diphosphatase: FRIFI_1463.
* Xanthosine <=> Xanthine. Xanthosine + Orthophosphate <=> Xanthine + alpha-D-Ribose 1-phosphate (R02297, EC 2.4.2.1). Catalysed by purine-nucleoside phosphorylase: FRIFI_2148.
* L-Asparagine <=> L-Aspartate. ATP + L-Aspartate + Ammonia <=> AMP + Diphosphate + L-Asparagine (R00483, EC 6.3.1.1). Catalysed by aspartate--ammonia ligase: FRIFI_2320.
* L-Asparagine <=> L-Aspartate. L-Asparagine + H2O <=> L-Aspartate + Ammonia (R00485, EC 3.5.1.1). Catalysed by L-asparaginase: FRIFI_2456.
* L-Asparagine <=> L-Aspartate. ATP + L-Aspartate + L-Glutamine + H2O <=> AMP + Diphosphate + L-Asparagine + L-Glutamate (R00578, EC 6.3.5.4). Catalysed by asparagine synthase (glutamine-hydrolysing): FRIFI_1116.
* (S)-Lactate <=> Pyruvate. (S)-Lactate + NAD+ <=> Pyruvate + NADH + H+ (R00703, EC 1.1.1.27). Catalysed by L-lactate dehydrogenase: FRIFI_1600.
* Ethanol <=> Acetaldehyde. Ethanol + NAD+ <=> Acetaldehyde + NADH + H+ (R00754, EC 1.1.1.1). Catalysed by S-(hydroxymethyl)glutathione dehydrogenase / alcohol dehydrogenase: FRIFI_2766; acetaldehyde dehydrogenase / alcohol dehydrogenase: FRIFI_2556.
* 5-Phosphoribosylamine <=> 5-Phospho-alpha-D-ribose 1-diphosphate. 5-Phosphoribosylamine + Diphosphate + L-Glutamate <=> L-Glutamine + 5-Phospho-alpha-D-ribose 1-diphosphate + H2O (R01072, EC 2.4.2.14). Catalysed by amidophosphoribosyltransferase: FRIFI_2626.
* L-Leucine <=> 4-Methyl-2-oxopentanoate. L-Leucine + 2-Oxoglutarate <=> 4-Methyl-2-oxopentanoate + L-Glutamate (R01090, EC 2.6.1.42). Catalysed by branched-chain amino acid aminotransferase: FRIFI_1186.
* Butanoyl-CoA <=> Crotonoyl-CoA. Butanoyl-CoA + FAD <=> FADH2 + Crotonoyl-CoA (R01175, EC 1.3.8.1). Catalysed by butyryl-CoA dehydrogenase: FRIFI_1477.
* beta-D-Glucose <=> beta-D-Glucose 6-phosphate. ATP + beta-D-Glucose <=> ADP + beta-D-Glucose 6-phosphate (R01600, EC 2.7.1.2). Catalysed by glucokinase: FRIFI_0553.
* Apo-[acyl-carrier protein] <=> Acyl-carrier protein. CoA + Apo-[acyl-carrier protein] <=> Adenosine 3',5'-bisphosphate + Acyl-carrier protein (R01625, EC 2.7.8.7). Catalysed by holo-[acyl-carrier protein] synthase: FRIFI_0065.
* alpha-D-Glucose <=> alpha-D-Glucose 6-phosphate. ATP + alpha-D-Glucose <=> ADP + alpha-D-Glucose 6-phosphate (R01786, EC 2.7.1.2). Catalysed by glucokinase: FRIFI_0553.
* N6-Acetyl-LL-2,6-diaminoheptanedioate <=> LL-2,6-Diaminoheptanedioate. N6-Acetyl-LL-2,6-diaminoheptanedioate + H2O <=> Acetate + LL-2,6-Diaminoheptanedioate (R02733, EC 3.5.1.47). Catalysed by N-acetyldiaminopimelate deacetylase: FRIFI_0175.
* (S)-3-Hydroxybutanoyl-CoA <=> Crotonoyl-CoA. (S)-3-Hydroxybutanoyl-CoA <=> Crotonoyl-CoA + H2O (R03026, EC 4.2.1.150). Catalysed by short-chain-enoyl-CoA hydratase: FRIFI_1480.
* (S)-2-Methylbutanoyl-CoA <=> 2-Methylbut-2-enoyl-CoA. (S)-2-Methylbutanoyl-CoA + Acceptor <=> 2-Methylbut-2-enoyl-CoA + Reduced acceptor (R03172, EC 1.3.8.1). Catalysed by butyryl-CoA dehydrogenase: FRIFI_1477.
* 5-Phosphoribosylamine <=> 5'-Phosphoribosylglycinamide. ATP + 5-Phosphoribosylamine + Glycine <=> ADP + Orthophosphate + 5'-Phosphoribosylglycinamide (R04144, EC 6.3.4.13). Catalysed by phosphoribosylamine---glycine ligase: FRIFI_2622.
* 5'-Phosphoribosylglycinamide <=> 5'-Phosphoribosyl-N-formylglycinamide. 10-Formyltetrahydrofolate + 5'-Phosphoribosylglycinamide <=> Tetrahydrofolate + 5'-Phosphoribosyl-N-formylglycinamide (R04325, EC 2.1.2.2). Catalysed by phosphoribosylglycinamide formyltransferase 1: FRIFI_2624.
* 5'-Phosphoribosyl-N-formylglycinamide <=> 2-(Formamido)-N1-(5'-phosphoribosyl)acetamidine. ATP + 5'-Phosphoribosyl-N-formylglycinamide + L-Glutamine + H2O <=> ADP + Orthophosphate + 2-(Formamido)-N1-(5'-phosphoribosyl)acetamidine + L-Glutamate (R04463, EC 6.3.5.3). Catalysed by phosphoribosylformylglycinamidine synthase: FRIFI_2621.
* 2-(Formamido)-N1-(5'-phosphoribosyl)acetamidine <=> Aminoimidazole ribotide. ATP + 2-(Formamido)-N1-(5'-phosphoribosyl)acetamidine <=> ADP + Orthophosphate + Aminoimidazole ribotide (R04208, EC 6.3.3.1). Catalysed by phosphoribosylformylglycinamidine cyclo-ligase: FRIFI_2625.
* 5-Carboxyamino-1-(5-phospho-D-ribosyl)imidazole <=> 1-(5-Phospho-D-ribosyl)-5-amino-4-imidazolecarboxylate (R07405, EC 5.4.99.18). Catalysed by 5-(carboxyamino)imidazole ribonucleotide mutase: FRIFI_2628.
* 1-(5-Phospho-D-ribosyl)-5-amino-4-imidazolecarboxylate <=> 1-(5'-Phosphoribosyl)-5-amino-4-(N-succinocarboxamide)-imidazole. ATP + 1-(5-Phospho-D-ribosyl)-5-amino-4-imidazolecarboxylate + L-Aspartate <=> ADP + Orthophosphate + 1-(5'-Phosphoribosyl)-5-amino-4-(N-succinocarboxamide)-imidazole (R04591, EC 6.3.2.6). Catalysed by phosphoribosylaminoimidazole-succinocarboxamide synthase: FRIFI_2627.
* 1-(5'-Phosphoribosyl)-5-amino-4-(N-succinocarboxamide)-imidazole <=> 1-(5'-Phosphoribosyl)-5-amino-4-imidazolecarboxamide. 1-(5'-Phosphoribosyl)-5-amino-4-(N-succinocarboxamide)-imidazole <=> Fumarate + 1-(5'-Phosphoribosyl)-5-amino-4-imidazolecarboxamide (R04559, EC 4.3.2.2). Catalysed by adenylosuccinate lyase: FRIFI_1993.
* 1-(5'-Phosphoribosyl)-5-amino-4-imidazolecarboxamide <=> 1-(5'-Phosphoribosyl)-5-formamido-4-imidazolecarboxamide. 10-Formyltetrahydrofolate + 1-(5'-Phosphoribosyl)-5-amino-4-imidazolecarboxamide <=> Tetrahydrofolate + 1-(5'-Phosphoribosyl)-5-formamido-4-imidazolecarboxamide (R04560, EC 2.1.2.3). Catalysed by phosphoribosylaminoimidazolecarboxamide formyltransferase / IMP cyclohydrolase: FRIFI_2623.
* Enzyme N6-(dihydrolipoyl)lysine + NAD+ <=> Enzyme N6-(lipoyl)lysine + NADH + H+ (R07618, EC 1.8.1.4). Catalysed by dihydrolipoyl dehydrogenase: FRIFI_2471.

## Other genes on the map
* FRIFI_0641: pyruvate, orthophosphate dikinase [K01006; EC 2.7.9.1]
* FRIFI_2186: phosphate acyltransferase [K03621; EC 2.3.1.274]

Name of this pathway: Biosynthesis of secondary metabolites - Romboutsia hominis
KEGG pathway rhom01110
Class: Pathway map

## Modules complete in this genome
* Cysteine biosynthesis, serine => cysteine (M00021)
* Shikimate pathway, phosphoenolpyruvate + erythrose-4P => chorismate (M00022)
